Phosphonate and phosphinate metabolism in Corynebacterium callunae DSM 20147
Subsystem of Path2Models BMID000000142624, a genome-scale metabolic model of Corynebacterium callunae DSM 20147. It holds 2 reactions and 2 genes.
The model assigns no subsystems; reactions are grouped by the KEGG pathway of their KEGG reaction, so a group may be only a fragment of its pathway. Arrows are two-way because the pipeline did not curate directions.

- H2O + hydrogen phosphonatoacetate(2-) <=> H(+) + acetate + phosphate in the intracellular. Phosphonoacetate phosphonohydrolase (EC 3.11.1.2), encoded by H924_04990. KEGG R00318.
- H(+) + CoA + N-acetyl demethylphosphinothricin <=> acetyl-CoA(4-) + demethyl-phosphinothricin in the intracellular. acetyl-CoA:demethylphosphinothricin N-acetyltransferase (EC 2.3.1.-), encoded by H924_04700. KEGG R08871.

Genes: H924_04990, H924_04700